Model Exported from COBRA Toolbox (hongzhonglu/yeast_GEM_multi_omics_analysis): Transport [c, lp]
Organism: Saccharomyces cerevisiae S288C
34 reactions.

1. ergosterol transport (r_1759)
   ergosterol (s_0666) ⇌ ergosterol (s_0669)  (cytoplasm)

2. H+ diffusion (r_1827)
   H+ (s_0794) ⇌ H+ (s_0798)  (cytoplasm)

3. coenzyme A: cytoplasm to LP (r_2125)
   CoA (s_0529) ⇌ CoA (s_0531)  (cytoplasm)
   Note: MetaNetX ID curated (PR #220)

4. hexadecanoate (n-C16:0) transport, cytoplasm-lipid particle (r_3571)
   palmitate (s_1286) ⇌ palmitate (s_2846)  (cytoplasm)

5. hexadecenoate (n-C16:1) transport, cytoplasm-lipid particle (r_3572)
   palmitoleate (s_1293) ⇌ palmitoleate (s_2848)  (cytoplasm)

6. octadecanoate (n-C18:0) transport, cytoplasm-lipid particle (r_3573)
   stearate (s_1449) ⇌ stearate (s_2850)  (cytoplasm)

7. octadecenoate (n-C18:1) transport, cytoplasm-lipid particle (r_3574)
   oleate (s_1260) ⇌ oleate (s_2852)  (cytoplasm)

8. lauroyl-CoA transport, cytoplasm-lipid particle (r_3575)
   lauroyl-CoA (s_1073) ⇌ lauroyl-CoA (s_2843)  (cytoplasm)

9. myristoyl-CoA transport, cytoplasm-lipid particle (r_3576)
   myristoyl-CoA (s_1176) ⇌ myristoyl-CoA (s_2845)  (cytoplasm)

10. palmitoyl-CoA transport, cytoplasm-lipid particle (r_3577)
   palmitoyl-CoA (s_1302) ⇌ palmitoyl-CoA (s_2847)  (cytoplasm)

11. palmitoleoyl-CoA transport, cytoplasm-lipid particle (r_3578)
   palmitoleoyl-CoA(4-) (s_2877) ⇌ palmitoleoyl-CoA(4-) (s_2849)  (cytoplasm)

12. stearoyl-CoA transport, cytoplasm-lipid particle (r_3579)
   stearoyl-CoA (s_1454) ⇌ stearoyl-CoA (s_2851)  (cytoplasm)

13. oleoyl-CoA transport, cytoplasm-lipid particle (r_3580)
   oleoyl-CoA (s_1262) ⇌ oleoyl-CoA (s_2853)  (cytoplasm)

14. glycerol 3-phosphate transport, cytoplasm-lipid particle (r_3581)
   glycerol 3-phosphate (s_0767) ⇌ glycerol 3-phosphate (s_0769)  (cytoplasm)

15. dihydroxyacetone phosphate transport, cytoplasm-lipid particle (r_3582)
   dihydroxyacetone phosphate (s_0629) ⇌ dihydroxyacetone phosphate (s_0631)  (cytoplasm)

16. NADPH transport, cytoplasm-lipid particle (r_3583)
   NADPH (s_1212) ⇌ NADPH (s_2952)  (cytoplasm)

17. NADP(+) transport, cytoplasm-lipid particle (r_3584)
   NADP(+) (s_1207) ⇌ NADP(+) (s_2953)  (cytoplasm)

18. ATP transport, cytoplasm-lipid particle (r_3585)
   ATP (s_0434) ⇌ ATP (s_2840)  (cytoplasm)

19. AMP transport, cytoplasm-lipid particle (r_3586)
   AMP (s_0423) ⇌ AMP (s_2842)  (cytoplasm)

20. diphosphate transport, cytoplasm-lipid particle (r_3587)
   diphosphate (s_0633) ⇌ diphosphate (s_0635)  (cytoplasm)

21. diglyceride (1-16:0, 2-16:1) transport, cytoplasm-lipid particle (r_3588)
   diglyceride (1-16:0, 2-16:1) (s_3497) ⇌ diglyceride (1-16:0, 2-16:1) (s_3043)  (cytoplasm)

22. diglyceride (1-16:1, 2-16:1) transport, cytoplasm-lipid particle (r_3589)
   diglyceride (1-16:1, 2-16:1) (s_3500) ⇌ diglyceride (1-16:1, 2-16:1) (s_3047)  (cytoplasm)

23. diglyceride (1-18:0, 2-16:1) transport, cytoplasm-lipid particle (r_3590)
   diglyceride (1-18:0, 2-16:1) (s_3502) ⇌ diglyceride (1-18:0, 2-16:1) (s_3051)  (cytoplasm)

24. diglyceride (1-18:1, 2-16:1) transport, cytoplasm-lipid particle (r_3591)
   diglyceride (1-18:1, 2-16:1) (s_3504) ⇌ diglyceride (1-18:1, 2-16:1) (s_3055)  (cytoplasm)

25. diglyceride (1-16:0, 2-18:1) transport, cytoplasm-lipid particle (r_3592)
   diglyceride (1-16:0, 2-18:1) (s_3506) ⇌ diglyceride (1-16:0, 2-18:1) (s_3045)  (cytoplasm)

26. diglyceride (1-16:1, 2-18:1) transport, cytoplasm-lipid particle (r_3593)
   diglyceride (1-16:1, 2-18:1) (s_3508) ⇌ diglyceride (1-16:1, 2-18:1) (s_3049)  (cytoplasm)

27. diglyceride (1-18:0, 2-18:1) transport, cytoplasm-lipid particle (r_3594)
   diglyceride (1-18:0, 2-18:1) (s_3510) ⇌ diglyceride (1-18:0, 2-18:1) (s_3053)  (cytoplasm)

28. diglyceride (1-18:1, 2-18:1) transport, cytoplasm-lipid particle (r_3595)
   diglyceride (1-18:1, 2-18:1) (s_3512) ⇌ diglyceride (1-18:1, 2-18:1) (s_3057)  (cytoplasm)

29. H2O transport, cytoplasm-lipid particle (r_3596)
   H2O (s_0803) ⇌ H2O (s_3657)  (cytoplasm)

30. glycerol transport, lipid particle-cytoplasm (r_3597)
   glycerol (s_3684) ⇌ glycerol (s_0765)  (cytoplasm)

31. docosanoyl-CoA transport, lipid particle-cytoplasm (r_3598)
   docosanoyl-CoA (s_2872) ⇌ docosanoyl-CoA (s_2880)  (cytoplasm)

32. tetracosanoyl-CoA transport, lipid particle-cytoplasm (r_3599)
   tetracosanoyl-CoA (s_2874) ⇌ tetracosanoyl-CoA (s_1479)  (cytoplasm)

33. hexacosanoyl-CoA transport, lipid particle-cytoplasm (r_3600)
   hexacosanoyl-CoA (s_2876) ⇌ hexacosanoyl-CoA (s_0816)  (cytoplasm)

34. farnesyl diphosphate transport (r_4604)
   farnesyl diphosphate (s_0190) ⇌ farnesyl diphosphate (s_0692)  (cytoplasm)